Pathway: Base excision repair - Escherichia coli O145:H28 RM13516 (EHEC)
KEGG pathway ecoh03410
Organism: Escherichia coli O145:H28 RM13516 (EHEC) (Prokaryotes > Bacteria > Enterobacteria > Escherichia)
Genes are placed on KEGG's reference pathway by orthology. The organism may not use every step.
Class: Genetic Information Processing > Replication and repair

Base excision repair (BER) is the predominant DNA damage repair pathway for the processing of small base lesions, derived from oxidation and alkylation damages. BER is normally defined as DNA repair initiated by lesion-specific DNA glycosylases and completed by either of the two sub-pathways: short-patch BER where only one nucleotide is replaced and long-patch BER where 2-13 nucleotides are replaced. Each sub-pathway of BER relies on the formation of protein complexes that assemble at the site of the DNA lesion and facilitate repair in a coordinated fashion. This process of complex formation appears to provide an increase in specificity and efficiency to the BER pathway, thereby facilitating the maintenance of genome integrity by preventing the accumulation of highly toxic repair intermediates.

Genes:
  nth (ECRM13516_2028): Endonuclease III [K10773; EC 3.2.2.-, 4.2.99.18]
  ung (ECRM13516_3263): Uracil-DNA glycosylase, family 1 [K03648; EC 3.2.2.27]
  mutY (ECRM13516_3692): A/G-specific adenine glycosylase [K03575; EC 3.2.2.31]
  mutM (ECRM13516_4422): Formamidopyrimidine-DNA glycosylase [K10563; EC 3.2.2.23, 4.2.99.18]
  nei (ECRM13516_0672): Endonuclease VIII [K05522; EC 3.2.2.-, 4.2.99.18]
  alkA (ECRM13516_2659): DNA-3-methyladenine glycosylase II [K01247; EC 3.2.2.21]
  tag (ECRM13516_4345): DNA-3-methyladenine glycosylase [K01246; EC 3.2.2.20]
  ygjF (ECRM13516_3831): G:T/U mismatch-specific uracil/thymine DNA-glycosylase [K03649; EC 3.2.2.28]
  xthA (ECRM13516_2152): Exodeoxyribonuclease III [K01142; EC 3.1.11.2]
  nfo (ECRM13516_2861): Endonuclease IV [K01151; EC 3.1.21.2]
  polA (ECRM13516_4715): DNA polymerase I [K02335; EC 2.7.7.7]
  recJ (ECRM13516_3612): Single-stranded-DNA-specific exonuclease RecJ [K07462; EC 3.1.-.-]
  ligA (ECRM13516_3097): DNA ligase [K01972; EC 6.5.1.2]
  ligB (ECRM13516_4436): DNA ligase, LigB [K01972; EC 6.5.1.2]
